Inositol phosphate metabolism in Saccharomyces cerevisiae S288C
Subsystem of Results_151012_glucose_0.25_iMM904_NADcorrected_1127_FTHFLm_YPD (tlawrence3/Tasmanian-Devil), a genome-scale metabolic model of Saccharomyces cerevisiae S288C. It holds 3 reactions and 2 genes.
The model file names no subsystems; reactions are grouped by the subsystem or pathway that their identifiers have in BiGG, VMH, KEGG or MetaCyc, so a group may be only a fragment of its pathway.

- D Glucose 6 phosphate → 1D myo Inositol 1 phosphate in the cytosol. Myo Inositol 1 phosphate synthase (EC 5.5.1.4), encoded by INO1.
- H2O + 5 Diphosphoinositol pentakisphosphate → H + myo Inositol hexakisphosphate + Phosphate in the cytosol. 5 diphosphoinositol 1 2 3 4 6 pentakisphosphate diphosphohydrolase (EC 3.6.1.52), encoded by DDP1.
- H2O + Diphosphoinositol_tetrakisphosphate → H + 1D myo Inositol 1 3 4 5 6 pentakisphosphate + Phosphate in the cytosol. Diphosphoinositol 1 3 4 6 tetrakisphosphate diphosphohydrolase, encoded by DDP1.

Genes: INO1, DDP1